Glycerophospholipid metabolism in Coprococcus catus GD/7
Subsystem of Path2Models BMID000000142522, a genome-scale metabolic model of Coprococcus catus GD/7. It holds 14 reactions and 12 genes.
The model assigns no subsystems; reactions are grouped by the KEGG pathway of their KEGG reaction, so a group may be only a fragment of its pathway. Arrows are two-way because the pipeline did not curate directions.

1. sn-Glycero-3-phosphoethanolamine glycerophosphohydrolase, EC 3.1.4.2, 3.1.4.46
   H2O + sn-glycero-3-phosphoethanolamine zwitterion ⇌ H(+) + ethanolamine + sn-glycerol 3-phosphate(2-)  (intracellular)
   Genes: CC1_05870

2. ethanolamine ammonia-lyase (acetaldehyde-forming), EC 4.3.1.7
   NH4(+) + acetaldehyde ⇌ ethanolamine  (intracellular)
   Genes: CC1_05880 or CC1_05900

3. acyl-CoA:sn-glycerol-3-phosphate 1-O-acyltransferase, EC 2.3.1.15
   CoA + 1-acyl-sn-glycerol 3-phosphate ⇌ acyl-CoA + sn-glycerol 3-phosphate(2-)  (intracellular)
   Genes: CC1_17230 or CC1_17470

4. acyl-CoA:1-acyl-sn-glycerol-3-phosphate 2-O-acyltransferase, EC 2.3.1.51
   a 1,2-diacylglycerol-3-phosphate + CoA ⇌ 1-acyl-sn-glycerol 3-phosphate + acyl-CoA  (intracellular)
   Genes: CC1_12750 or CC1_32820

5. sn-Glycerol-3-phosphate:NAD+ 2-oxidoreductase, EC 1.1.1.261, 1.1.1.8, 1.1.1.94
   H(+) + NADH(2-) + glycerone phosphate ⇌ sn-glycerol 3-phosphate(2-) + NAD(+)  (intracellular)
   Genes: CC1_25130

6. sn-Glycerol-3-phosphate:NADP+ 2-oxidoreductase, EC 1.1.1.261, 1.1.1.94
   H(+) + NADPH + glycerone phosphate ⇌ NADP(+) + sn-glycerol 3-phosphate(2-)  (intracellular)
   Genes: CC1_25130

7. sn-Glycerol-3-phosphate:(acceptor) 2-oxidoreductase, EC 1.1.5.3, 1.1.99.5
   H(+) + sn-glycerol 3-phosphate(2-) + FAD ⇌ H(+) + FADH2 + glycerone phosphate  (intracellular)
   Genes: CC1_10080

8. sn-Glycero-3-phosphocholine glycerophosphohydrolase, EC 3.1.4.2, 3.1.4.46
   H2O + L-alpha-glycerophosphocholine ⇌ H(+) + sn-glycerol 3-phosphate(2-) + choline  (intracellular)
   Genes: CC1_05870

9. CDP-diacylglycerol:sn-glycerol-3-phosphate 3-phosphatidyltransferase, EC 2.7.8.5
   H(+) + CMP + 3-(3-sn-phosphatidyl)-sn-glycerol 1-phosphate ⇌ a CDP-diacylglycerol + sn-glycerol 3-phosphate(2-)  (intracellular)
   Genes: CC1_19960

10. CDP-diacylglycerol:phosphatidylglycerol 3-phosphatidyltransferase, EC 2.7.8.-, 2.7.8.5
   H(+) + CMP + a cardiolipin ⇌ a CDP-diacylglycerol + sn-glycerol 3-phosphate(2-)  (intracellular)
   Genes: CC1_10420

11. R07390, EC 2.7.8.-
   alditol + a cardiolipin ⇌ 2 sn-glycerol 3-phosphate(2-)  (intracellular)
   Genes: CC1_10420

12. ATP:1,2-diacylglycerol 3-phosphotransferase, EC 2.7.1.107
   H(+) + a 1,2-diacylglycerol-3-phosphate + ADP ⇌ ATP + 1,2-diacyl-sn-glycerol  (intracellular)
   Genes: CC1_18230

13. 1,2-diacyl-sn-glycerol 3-phosphate phosphohydrolase, EC 3.1.3.4, 3.1.3.81
   1,2-diacyl-sn-glycerol + phosphate ⇌ a 1,2-diacylglycerol-3-phosphate + H2O  (intracellular)
   Genes: CC1_18230

14. CTP:1,2-diacyl-sn-glycerol 3-phosphotransferase, EC 2.7.1.174
   H(+) + a 1,2-diacylglycerol-3-phosphate + CDP ⇌ 1,2-diacyl-sn-glycerol + CTP(3-)  (intracellular)
   Genes: CC1_18230

Genes: CC1_12750, CC1_32820, CC1_17230, CC1_17470, CC1_18230, CC1_05870, CC1_25130, CC1_10080, CC1_05880, CC1_05900, CC1_19960, CC1_10420